target_model_Cluster29_nrps (kaist-sbml/gem): Drug metabolism - cytochrome P450
Organism: an organism or community that the file does not name
4 reactions and 15 genes.

1. 4-hydroxy-5-phenyltetrahydro-1,3-oxazin-2-one:NAD+ oxidoreductase
   NADH + 5-Phenyl-1,3-oxazinane-2,4-dione + H+ <=> NAD+ + 4-Hydroxy-5-phenyltetrahydro-1,3-oxazin-2-one  (cytoplasm)
   Genes: SVEN_RS09820

2. 2-phenyl-1,3-propanediol monocarbamate:NAD+ oxidoreductase
   NADH + 3-Carbamoyl-2-phenylpropionaldehyde + H+ <=> NAD+ + 2-Phenyl-1,3-propanediol  (cytoplasm)
   Genes: SVEN_RS09820

3. 4-glutathionyl cyclophosphamide hydrolase
   Reduced glutathione + Aldophosphamide <=> H2O + 4-Glutathionyl  (cytoplasm)
   Genes: SVEN_RS06425 or SVEN_RS05560 or SVEN_RS08285 or SVEN_RS29325 or SVEN_RS29785 or SVEN_RS07410 or SVEN_RS02045 or SVEN_RS19065 or SVEN_RS20090 or SVEN_RS30950 or SVEN_RS08445 or SVEN_RS19925 or SVEN_RS00660 or SVEN_RS11900

4. alcophosphamide:NAD+ oxidoreductase
   NADH + H+ + Aldophosphamide <=> Alcophosphamide + NAD+  (cytoplasm)
   Genes: SVEN_RS09820

Genes: SVEN_RS09820, SVEN_RS06425, SVEN_RS05560, SVEN_RS08285, SVEN_RS29325, SVEN_RS29785, SVEN_RS07410, SVEN_RS02045, SVEN_RS19065, SVEN_RS20090, SVEN_RS30950, SVEN_RS08445, SVEN_RS19925, SVEN_RS00660, SVEN_RS11900